One subsystem of Path2Models BMID000000141107, a genome-scale metabolic model of Lactobacillus johnsonii (strain FI9785): 1 reaction and 1 gene.
The model assigns no subsystems; reactions are grouped by the KEGG pathway of their KEGG reaction, so a group may be only a fragment of its pathway. Arrows are two-way because the pipeline did not curate directions.

- beta-D-glucose 6-phosphate(2-) <=> alpha-D-glucose 1-phosphate(2-) in the intracellular. alpha-D-Glucose 1-phosphate 1,6-phosphomutase (EC 5.4.2.2, 5.4.2.5), encoded by FI9785_1346.

Subsystem: Streptomycin biosynthesis